One subsystem of I46 (AGStecher/OMM12-Resource), a genome-scale metabolic model of [Clostridium] innocuum: 4 reactions and 1 gene.

- CDPcholine + 1,2-Diacyl-sn-glycerol → H+ + CMP + Lecithin in the cytosol. CDP-choline:1,2-diacyl-sn-glycerol cholinephosphotransferase (EC 2.7.8.2, 2.7.8.16), encoded by QQR24701_1.
- CDPcholine + 1-Alkyl-2-acetyl-sn-glycerol ⇌ H+ + CMP + 2-Acetyl-1-alkyl-sn-glycero-3-phosphocholine in the cytosol. CDP-choline:1-alkyl-2-acetylglycerol cholinephosphotransferase (EC 2.7.8.2, 2.7.8.16), encoded by QQR24701_1.
- CMP-2-trimethylaminoethylphosphonate + 1,2-Diacyl-sn-glycerol ⇌ H+ + CMP + Diacylglyceryl-2-trimethylaminoethylphosphonate in the cytosol. CMP-N-trimethyl-2-aminoethylphosphonate:1,2-diacylglycerol cholinephosphotransferase (EC 2.7.8.2, 2.7.8.16), encoded by QQR24701_1.
- CDPcholine + 1-Alkyl-2-acylglycerol ⇌ H+ + CMP + 1-Radyl-2-acyl-sn-glycero-3-phosphocholine in the cytosol. rxn07266 (EC 2.7.8.2, 2.7.8.16), encoded by QQR24701_1.

Subsystem: palmitoyl ethanolamide biosynthesis